Path2Models BMID000000140374: Nitrotoluene degradation
Organism: Pantoea ananatis (strain LMG 20103)
3 reactions and 3 genes.
The model assigns no subsystems; reactions are grouped by the KEGG pathway of their KEGG reaction, so a group may be only a fragment of its pathway. Arrows are two-way because the pipeline did not curate directions.

1. R08042 (MNXR17785_i), EC 1.-.-.-
   H2O + 2-hydroxylamino-4,6-dinitrotoluene + 2 NAD(+) <-> 2 H(+) + 2 NADH(2-) + 2,4,6-trinitrotoluene  (intracellular)
   Genes: PANA_1311 or PANA_1573 or PANA_1735

2. R08017 (MNXR17762_i), EC 1.-.-.-
   2 H(+) + 2 NADH(2-) + 2,4,6-trinitrotoluene <-> 4-hydroxylamino-2,6-dinitrotoluene + H2O + 2 NAD(+)  (intracellular)
   Genes: PANA_1311 or PANA_1573 or PANA_1735

3. R08014 (MNXR8970_i), EC 1.-.-.-, 1.7.1.-
   2 H(+) + 2,4,6-trinitrotoluene + 2 NADPH <-> 4-hydroxylamino-2,6-dinitrotoluene + H2O + 2 NADP(+)  (intracellular)
   Genes: PANA_1311 or PANA_1573 or PANA_1735